156978.6 (emmamglass/ProbioticsAndWomensHealth): Taurine and hypotaurine metabolism
Organism: Corynebacterium imitans
3 reactions and 4 genes.
The model file names no subsystems; reactions are grouped by the subsystem or pathway that their identifiers have in BiGG, VMH, KEGG or MetaCyc, so a group may be only a fragment of its pathway.
Identifiers like cii:CIMIT_10505 are KEGG genes, often of other species, which seem to stand in for this genome's matching genes.

1. Acetate Kinase (Ec:2.7.2.1), EC 2.7.2.15
   ATP + Acetate ⇌ ADP + Acetylphosphate  (cytosol)
   Genes: cii:CIMIT_10505 or achr:C2U31_11105

2. Acetyl-Coa:Phosphate Acetyltransferase, EC 2.3.1.8
   Phosphate + Acetyl-CoA ⇌ CoA + Acetylphosphate  (cytosol)
   Genes: cii:CIMIT_10510

3. (5-L-Glutamyl)-Peptide:Taurine 5-Glutamyltransferase, EC 2.3.2.2
   Taurine + (5-L-Glutamyl)-peptide ⇌ 5-Glutamyl-taurine + Peptide  (cytosol)
   Genes: cii:CIMIT_06140